MetaCyc:L-tyrosine degradation I in an organism or community that the file does not name
Subsystem of Model Exported from COBRA Toolbox (emilpaulitz/PCM), a genome-scale metabolic model of an organism or community that the file does not name. It holds 3 reactions and 20 genes.

reaction | equation | compartment | EC | gene rule | PMID
L-tyrosine:2-oxoglutarate aminotransferase | alpha-Ketoglutarate, 2-Oxoglutarate + H+, proton + L-Tyrosine <=> Glutamate + 3-(4-Hydroxyphenyl)pyruvate | chloroplast | 2.6.1.1, 2.6.1.9 | LOC104437629 or LOC104437632 or LOC104453292 or lcl_NC_052614.1_prot_XP_010048107.2_1728 or lcl_NC_052614.1_prot_XP_010048915.2_3072 or lcl_NC_052614.1_prot_XP_018726740.2_3316 or lcl_NC_052614.1_prot_XP_039164982.1_3076 or lcl_NC_052614.1_prot_XP_039164994.1_3073 or lcl_NC_052614.1_prot_XP_039164995.1_3074 or lcl_NC_052618.1_prot_XP_039172318.1_1381 | -
4-hydroxyphenylpyruvate:oxygen oxidoreductase (hydroxylating,decarboxylating); 1.13.11.27 | O2, oxygen + 3-(4-Hydroxyphenyl)pyruvate => CO2, carbon dioxide + Homogentisate | chloroplast | 1.13.11.27 | AT1G06570 | -
4-fumarylacetoacetate fumarylhydrolase | 2 H+, proton + Fumarate + Acetoacetate => H2O, water + 4-Fumarylacetoacetate | chloroplast | 3.7.1.2 | GRMZM2G177937_T02.CDS or GRMZM2G177937_T01.CDS or GRMZM2G177937_T03.CDS or GRMZM2G088305_T01.CDS or GRMZM2G029566_T02.CDS or GRMZM2G093359_T02.CDS or GRMZM2G029566_T01.CDS or GRMZM2G093359_T01.CDS or GRMZM2G029566_T03.CDS | -

Genes: LOC104437629, LOC104437632, LOC104453292, lcl_NC_052614.1_prot_XP_010048107.2_1728, lcl_NC_052614.1_prot_XP_010048915.2_3072, lcl_NC_052614.1_prot_XP_018726740.2_3316, lcl_NC_052614.1_prot_XP_039164982.1_3076, lcl_NC_052614.1_prot_XP_039164994.1_3073, lcl_NC_052614.1_prot_XP_039164995.1_3074, lcl_NC_052618.1_prot_XP_039172318.1_1381, AT1G06570, GRMZM2G177937_T02.CDS, GRMZM2G177937_T01.CDS, GRMZM2G177937_T03.CDS, GRMZM2G088305_T01.CDS, GRMZM2G029566_T02.CDS, GRMZM2G093359_T02.CDS, GRMZM2G029566_T01.CDS, GRMZM2G093359_T01.CDS, GRMZM2G029566_T03.CDS